R_hominis (behzadk/ParaGEM): Valine, leucine, and isoleucine metabolism
Organism: an organism or community that the file does not name
15 reactions and 11 genes.
The model file names no subsystems; reactions are grouped by the subsystem or pathway that their identifiers have in BiGG, VMH, KEGG or MetaCyc, so a group may be only a fragment of its pathway.

1. Acetolactate synthase, EC 2.2.1.6
   H+ + 2 Pyruvate -> (S)-2-Acetolactate + CO2  (cytosol)
   Genes: AEN96365_1 or (AEN96015_1 and AEN96365_1) or (AEN96365_1 and AEN96726_1)

2. Ketol-acid reductoisomerase (2,3-dihydroxy-3-methylbutanoate), EC 1.1.1.86
   (R)-2,3-Dihydroxy-3-methylbutanoate + NADP+ <-> (S)-2-Acetolactate + H+ + NADPH  (cytosol)
   Genes: AEN96725_1

3. Dihydroxy-acid dehydratase (2,3-dihydroxy-3-methylbutanoate), EC 4.2.1.9
   (R)-2,3-Dihydroxy-3-methylbutanoate -> 3-Methyl-2-oxobutanoate + H2O  (cytosol)
   Genes: AEN96364_1

4. 2-isopropylmalate synthase, EC 2.3.3.13
   3-Methyl-2-oxobutanoate + Acetyl-CoA + H2O -> 3-Carboxy-3-hydroxy-4-methylpentanoate + CoA + H+  (cytosol)
   Genes: AEN97887_1

5. 2-isopropylmalate hydratase, EC 4.2.1.33
   2-Isopropylmaleate + H2O <-> 3-Carboxy-3-hydroxy-4-methylpentanoate  (cytosol)
   Genes: AEN96718_1 and AEN96719_1

6. Valine transaminase, EC 2.6.1.6
   2-Oxoglutarate + L-Valine <-> 3-Methyl-2-oxobutanoate + L-Glutamate  (cytosol)
   Genes: AEN95893_1

7. Isoleucine transaminase, EC 2.6.1.42
   2-Oxoglutarate + L-Isoleucine <-> (S)-3-Methyl-2-oxopentanoate + L-Glutamate  (cytosol)
   Genes: AEN95893_1

8. Leucine transaminase, EC 2.6.1.67
   2-Oxoglutarate + L-Leucine <-> 4-Methyl-2-oxopentanoate + L-Glutamate  (cytosol)
   Genes: AEN95893_1

9. 3-isopropylmalate dehydrogenase, EC 1.1.1.85
   3-Carboxy-2-hydroxy-4-methylpentanoate + NAD+ -> 3-Carboxy-4-methyl-2-oxopentanoate + H+ + NADH  (cytosol)
   Genes: AEN96363_1

10. 2-Oxo-4-methyl-3-carboxypentanoate decarboxylation, EC 1.1.1.85
   3-Carboxy-4-methyl-2-oxopentanoate + H+ -> 4-Methyl-2-oxopentanoate + CO2  (cytosol)
   Genes: AEN96363_1 (can also be spontaneous)

11. 3-isopropylmalate dehydratase, EC 4.2.1.33
   3-Carboxy-2-hydroxy-4-methylpentanoate <-> 2-Isopropylmaleate + H2O  (cytosol)
   Genes: AEN96718_1 and AEN96719_1

12. L-threonine deaminase, EC 4.3.1.19
   L-Threonine -> 2-Oxobutanoate + Ammonium  (cytosol)
   Genes: AEN97075_1

13. 2-aceto-2-hydroxybutanoate synthase, EC 2.2.1.6
   2-Oxobutanoate + H+ + Pyruvate -> (S)-2-Aceto-2-hydroxybutanoate + CO2  (cytosol)
   Genes: (AEN96015_1 and AEN96365_1) or (AEN96365_1 and AEN96726_1)

14. Ketol-acid reductoisomerase (2-Acetolactate), EC 1.1.1.86
   (S)-2-Aceto-2-hydroxybutanoate + H+ + NADPH <-> (R)-2,3-Dihydroxy-3-methylpentanoate + NADP+  (cytosol)
   Genes: AEN96725_1

15. Dihydroxy-acid dehydratase (2,3-dihydroxy-3-methylpentanoate), EC 4.2.1.9
   (R)-2,3-Dihydroxy-3-methylpentanoate -> (S)-3-Methyl-2-oxopentanoate + H2O  (cytosol)
   Genes: AEN96364_1

Genes: AEN96015_1, AEN96365_1, AEN96726_1, AEN96364_1, AEN95893_1, AEN96363_1, AEN96718_1, AEN96719_1, AEN97887_1, AEN96725_1, AEN97075_1